A KEGG organism pathway
Organism: Lysinibacillus sp. Ag94 (Prokaryotes > Bacteria > Bacilli > Lysinibacillus)
The steps and any description are KEGG's general ones. This genome's genes are matched to them by orthology.
Only part of this genome's gene assignments is listed here.

Reactions
  5-(5-Phospho-D-ribosylaminoformimino)-1-(5-phosphoribosyl)-imidazole-4-carboxamide <=> N-(5'-Phospho-D-1'-ribulosylformimino)-5-amino-1-(5''-phospho-D-ribosyl)-4-imidazolecarboxamide (R04640, EC 5.3.1.16). Catalysed by phosphoribosylformimino-5-aminoimidazole carboxamide ribotide isomerase: hisA (MY533_15295).
  3-(Imidazol-4-yl)-2-oxopropyl phosphate <=> L-Histidinol phosphate. L-Histidinol phosphate + 2-Oxoglutarate <=> 3-(Imidazol-4-yl)-2-oxopropyl phosphate + L-Glutamate (R03243, EC 2.6.1.9). Catalysed by histidinol-phosphate aminotransferase: hisC (MY533_06590).
  L-Histidine => Urocanate. L-Histidine <=> Urocanate + Ammonia (R01168, EC 4.3.1.3). Catalysed by histidine ammonia-lyase: hutH (MY533_00870).
  4-Imidazolone-5-propanoate => N-Formimino-L-glutamate. 4-Imidazolone-5-propanoate + H2O <=> N-Formimino-L-glutamate (R02288, EC 3.5.2.7). Catalysed by imidazolonepropionase: hutI (MY533_00885).
  Imidazole-4-acetaldehyde => Imidazole-4-acetate. Imidazole-4-acetaldehyde + NAD+ + H2O <=> Imidazole-4-acetate + NADH + H+ (R04065, EC 1.2.1.3). Catalysed by aldehyde dehydrogenase (NAD+): MY533_14965.

This pathway is Histidine metabolism - Lysinibacillus sp. Ag94.
KEGG pathway lyq00340
Class: Metabolism > Amino acid metabolism

Modules complete in this genome
  Histidine degradation, histidine => N-formiminoglutamate => glutamate (M00045)
